Reactions with no subsystem in Komagataella phaffii GS115 (part 34 of 115)
Subsystem of modelPP_hLF (edkerk/pcSecYeastSpecies), a genome-scale metabolic model of Komagataella phaffii GS115. It holds 18092 reactions and 849 genes.

6869. PAS_chr3_0859_COPII_TransM_ERGL1B_sec_Sec12p_Sar1p_Sec23p_Sec24p_Bet1p_Bos1p_complex Pre budding complex forming for soluble proteins
   H2O + GTP + PAS_chr3_0859 -> Phosphate + H+ + GDP + PAS_chr3_0859_COP_coated  (endoplasmic reticulum)

6870. PAS_chr3_0859_COPII_TransM_ERGL1B_sec_Sec12p_Sar1p_Shl23p_Lst1p_Bet1p_Bos1p_complex Pre budding complex forming for soluble proteins
   H2O + GTP + PAS_chr3_0859 -> Phosphate + H+ + GDP + PAS_chr3_0859_COP_coated  (endoplasmic reticulum)

6871. PAS_chr3_0859 Mature
   PAS_chr3_0859 -> PAS_chr3_0859_mature  (Golgi)

6872. PAS_chr3_0868 folding into p
   PAS_chr3_0868_peptide -> PAS_chr3_0868_folding  (peroxisome)

6873. PAS_chr3_0868 Misfolding
   PAS_chr3_0868_folding -> PAS_chr3_0868_misfolding  (peroxisome)

6874. PAS_chr3_0868 Misfolding
   PAS_chr3_0868_misfolding -> PAS_chr3_0868_subunit  (peroxisome)

6875. PAS_chr3_0882_degradation_misfolding_c
   PAS_chr3_0882_misfolding -> PAS_chr3_0882_subunit  (cytoplasm)

6876. r_PAS_chr3_0882_subunit_degradation
   582 H2O + 582 ATP + PAS_chr3_0882_subunit -> 582 H+ + 582 Phosphate + 10 L-Glutamine + 17 L-Glutamate + 582 ADP + 10 L-Methionine + 36 L-Serine + 15 L-Alanine + 15 L-Aspartate + 21 Glycine + 22 L-Asparagine + 10 L-Arginine + 9 L-Tryptophan + 33 L-Phenylalanine + 18 L-Lysine + 21 L-Tyrosine + 25 L-Threonine + 9 L-Cysteine + 79 L-Leucine + 15 L-Histidine + 26 L-Valine + 26 L-Proline + 32 L-Isoleucine  (cytoplasm)

6877. PAS chr3 0882 M8 GLNG Golgi N linked glycosylation I sec Och1p complex
   2 GDP-D-mannose + PAS_chr3_0882_M8 -> 2 GDP + PAS_chr3_0882_M8_GNG_G1  (Golgi)

6878. PAS chr3 0882 M8 GLNG Golgi N linked glycosylation II sec MPOLI complex
   3.6 GDP-D-mannose + PAS_chr3_0882_M8_GNG_G1 -> 3.6 GDP + PAS_chr3_0882_M8_GNG_G2  (Golgi)

6879. PAS chr3 0882 M8 GLNG Golgi N linked glycosylation III sec MPoLII complex
   12 GDP-D-mannose + PAS_chr3_0882_M8_GNG_G2 -> 12 GDP + PAS_chr3_0882_M8_GNG_G3  (Golgi)

6880. PAS chr3 0882 M8 GLNG Golgi N linked glycosylation II sec Mnn2pA complex
   0.4 GDP-D-mannose + PAS_chr3_0882_M8_GNG_G3 -> 0.4 GDP + PAS_chr3_0882_M8_GNG_G4  (Golgi)

6881. PAS_chr3_0882_M8_GNG_G4 Mature
   PAS_chr3_0882_M8_GNG_G4 -> PAS_chr3_0882_M8_GNG_G4_mature  (Golgi)

6882. PAS chr3 0882 M8 GLNG Golgi N linked glycosylation II sec Mnn2pB complex
   0.4 GDP-D-mannose + PAS_chr3_0882_M8_GNG_G3 -> 0.4 GDP + PAS_chr3_0882_M8_GNG_G4  (Golgi)

6883. PAS chr3 0882 M8 GLNG Golgi N linked glycosylation II sec Mnn2pC complex
   0.4 GDP-D-mannose + PAS_chr3_0882_M8_GNG_G3 -> 0.4 GDP + PAS_chr3_0882_M8_GNG_G4  (Golgi)

6884. PAS chr3 0891 ERAD misfold sec Kar2p complex
   18 ATP + 18 H2O + PAS_chr3_0891 -> 18 ADP + 18 Phosphate + 18 H+ + PAS_chr3_0891_misf  (endoplasmic reticulum)

6885. PAS_chr3_0891_ERAD2B
   PAS_chr3_0891_misf -> PAS_chr3_0891_misf_G1  (endoplasmic reticulum)

6886. PAS_chr3_0891_ER no real function3
   PAS_chr3_0891_misf_G1 -> PAS_chr3_0891_misf_G2  (endoplasmic reticulum)

6887. PAS_chr3_0891_ER no real function4
   PAS_chr3_0891_misf_G2 -> PAS_chr3_0891_misf_G3  (endoplasmic reticulum)

6888. PAS chr3 0891 GPImisfoldII
   PAS_chr3_0891_misf_G3 -> PAS_chr3_0891_misf_G4  (endoplasmic reticulum)

6889. PAS_chr3_0891_Survaliancecplx formation of misfoled protein_Yos9p_Hrd3p_Hrd1p_Usa1p_Der1p
   PAS_chr3_0891_misf_G4 -> PAS_chr3_0891_misf_G5  (endoplasmic reticulum)

6890. PAS_chr3_0891_cycle_accumulation
   PAS_chr3_0891_misf -> PAS_chr3_0891_misf2  (endoplasmic reticulum)

6891. PAS chr3 0891 cycle accumulation sec acc kar2p complex
   180 ATP + 180 H2O + PAS_chr3_0891_misf2 -> 180 ADP + 180 Phosphate + 180 H+ + PAS_chr3_0891_misfolding_acc  (endoplasmic reticulum)

6892. PAS chr3 0891 ERAD sec Dsk2p Rad23p Uba1p complex
   PAS_chr3_0891_misf_G6 -> PAS_chr3_0891_misfolding  (cytoplasm)

6893. PAS_chr3_0891_degradation_misfolding_c
   PAS_chr3_0891_misfolding -> PAS_chr3_0891_subunit  (cytoplasm)

6894. r_PAS_chr3_0891_subunit_degradation
   894 H2O + 894 ATP + PAS_chr3_0891_subunit -> 894 H+ + 894 Phosphate + 17 L-Glutamine + 32 L-Glutamate + 894 ADP + 11 L-Methionine + 57 L-Serine + 22 L-Alanine + 55 L-Aspartate + 32 Glycine + 46 L-Asparagine + 28 L-Arginine + 11 L-Tryptophan + 42 L-Phenylalanine + 28 L-Lysine + 29 L-Tyrosine + 45 L-Threonine + 8 L-Cysteine + 92 L-Leucine + 17 L-Histidine + 37 L-Valine + 38 L-Proline + 42 L-Isoleucine  (cytoplasm)

6895. PAS_chr3_0891_s_COPII_normal_ERGL1A_sec_Sec12p_Sar1p_Sec23p_Sec24p_Erv29p_Bet1p_Bos1p_complex Pre budding complex forming for soluble proteins
   H2O + GTP + PAS_chr3_0891 -> Phosphate + H+ + GDP + PAS_chr3_0891_COP_coated  (endoplasmic reticulum)

6896. PAS_chr3_0891_s_COPII_normal_ERGL1A_sec_Sec12p_Sar1p_Shl23p_Lst1p_Erv29p_Bet1p_Bos1p_complex Pre budding complex forming for soluble proteins
   H2O + GTP + PAS_chr3_0891 -> Phosphate + H+ + GDP + PAS_chr3_0891_COP_coated  (endoplasmic reticulum)

6897. PAS_chr3_0891 Mature
   PAS_chr3_0891 -> PAS_chr3_0891_mature  (Golgi)

6898. PAS_chr3_0891_mature_GLER3_final demand
   PAS_chr3_0891_mature -> PAS_chr3_0891_folding  (endoplasmic reticulum)

6899. sec_Mnl1p_Pdi1p_complex_formation
   PAS_chr3_0891_folding + PAS_chr4_0844_folding -> sec_Mnl1p_Pdi1p_complex  (endoplasmic reticulum)

6900. PAS_chr3_0906 folding into m
   PAS_chr3_0906_peptide -> PAS_chr3_0906_folding  (mitochondrion)

6901. PAS_chr3_0906 Misfolding
   PAS_chr3_0906_folding -> PAS_chr3_0906_misfolding  (mitochondrion)

6902. PAS_chr3_0906 Misfolding
   PAS_chr3_0906_misfolding -> PAS_chr3_0906_subunit  (mitochondrion)

6903. PAS_chr3_0907_degradation_misfolding_c
   PAS_chr3_0907_misfolding -> PAS_chr3_0907_subunit  (cytoplasm)

6904. r_PAS_chr3_0907_subunit_degradation
   84 H2O + 84 ATP + PAS_chr3_0907_subunit -> 84 H+ + 84 Phosphate + 6 L-Glutamine + 3 L-Glutamate + 84 ADP + L-Methionine + 3 L-Serine + 6 L-Alanine + 3 L-Aspartate + 7 Glycine + 3 L-Asparagine + 3 L-Arginine + 2 L-Tryptophan + 7 L-Phenylalanine + 4 L-Lysine + 3 L-Threonine + 5 L-Leucine + 3 L-Histidine + 2 L-Valine + 2 L-Proline + 3 L-Isoleucine  (cytoplasm)

6905. PAS chr3 0907 OG M1 GLOG Golgi O linked manosylation I sec KTR complex
   2 GDP-D-mannose + PAS_chr3_0907_OG_M1 -> 2 GDP + PAS_chr3_0907_OG_M1_GOG_G1  (Golgi)

6906. PAS_chr3_0907_OG_M1_GOG_G1 Mature
   PAS_chr3_0907_OG_M1_GOG_G1 -> PAS_chr3_0907_OG_M1_GOG_G1_mature  (Golgi)

6907. PAS_chr3_0911_degradation_misfolding_c
   PAS_chr3_0911_misfolding -> PAS_chr3_0911_subunit  (cytoplasm)

6908. r_PAS_chr3_0911_subunit_degradation
   68 H2O + 68 ATP + PAS_chr3_0911_subunit -> 68 H+ + 68 Phosphate + 2 L-Glutamine + 4 L-Glutamate + 68 ADP + L-Methionine + 3 L-Serine + 4 L-Alanine + 4 Glycine + 5 L-Asparagine + L-Arginine + 2 L-Tryptophan + L-Phenylalanine + 7 L-Lysine + 3 L-Tyrosine + 3 L-Threonine + 2 L-Cysteine + 6 L-Leucine + 4 L-Valine + 2 L-Proline  (cytoplasm)

6909. PAS chr3 0911 OG M1 GLOG Golgi O linked manosylation I sec KTR complex
   2 GDP-D-mannose + PAS_chr3_0911_OG_M1 -> 2 GDP + PAS_chr3_0911_OG_M1_GOG_G1  (Golgi)

6910. PAS_chr3_0911_OG_M1_GOG_G1 Mature
   PAS_chr3_0911_OG_M1_GOG_G1 -> PAS_chr3_0911_OG_M1_GOG_G1_mature  (Golgi)

6911. PAS_chr3_0916_degradation_misfolding_c
   PAS_chr3_0916_misfolding -> PAS_chr3_0916_subunit  (cytoplasm)

6912. r_PAS_chr3_0916_subunit_degradation
   400 H2O + 400 ATP + PAS_chr3_0916_subunit -> 400 H+ + 400 Phosphate + 7 L-Glutamine + 7 L-Glutamate + 400 ADP + 10 L-Methionine + 31 L-Serine + 27 L-Alanine + 9 L-Aspartate + 15 Glycine + 18 L-Asparagine + 5 L-Arginine + 5 L-Tryptophan + 25 L-Phenylalanine + 20 L-Lysine + 15 L-Tyrosine + 20 L-Threonine + 4 L-Cysteine + 32 L-Leucine + 23 L-Valine + 7 L-Proline + 29 L-Isoleucine  (cytoplasm)

6913. PAS chr3 0916 M8 GLNG Golgi N linked glycosylation I sec Och1p complex
   GDP-D-mannose + PAS_chr3_0916_M8 -> GDP + PAS_chr3_0916_M8_GNG_G1  (Golgi)

6914. PAS chr3 0916 M8 GLNG Golgi N linked glycosylation II sec MPOLI complex
   1.8 GDP-D-mannose + PAS_chr3_0916_M8_GNG_G1 -> 1.8 GDP + PAS_chr3_0916_M8_GNG_G2  (Golgi)

6915. PAS chr3 0916 M8 GLNG Golgi N linked glycosylation III sec MPoLII complex
   6 GDP-D-mannose + PAS_chr3_0916_M8_GNG_G2 -> 6 GDP + PAS_chr3_0916_M8_GNG_G3  (Golgi)

6916. PAS chr3 0916 M8 GLNG Golgi N linked glycosylation II sec Mnn2pA complex
   0.2 GDP-D-mannose + PAS_chr3_0916_M8_GNG_G3 -> 0.2 GDP + PAS_chr3_0916_M8_GNG_G4  (Golgi)

6917. PAS_chr3_0916_M8_GNG_G4 Mature
   PAS_chr3_0916_M8_GNG_G4 -> PAS_chr3_0916_M8_GNG_G4_mature  (Golgi)

6918. PAS chr3 0916 M8 GLNG Golgi N linked glycosylation II sec Mnn2pB complex
   0.2 GDP-D-mannose + PAS_chr3_0916_M8_GNG_G3 -> 0.2 GDP + PAS_chr3_0916_M8_GNG_G4  (Golgi)

6919. PAS chr3 0916 M8 GLNG Golgi N linked glycosylation II sec Mnn2pC complex
   0.2 GDP-D-mannose + PAS_chr3_0916_M8_GNG_G3 -> 0.2 GDP + PAS_chr3_0916_M8_GNG_G4  (Golgi)

6920. PAS_chr3_0922_degradation_misfolding_c
   PAS_chr3_0922_misfolding -> PAS_chr3_0922_subunit  (cytoplasm)

6921. r_PAS_chr3_0922_subunit_degradation
   770 H2O + 770 ATP + PAS_chr3_0922_subunit -> 770 H+ + 770 Phosphate + 22 L-Glutamine + 43 L-Glutamate + 770 ADP + 9 L-Methionine + 45 L-Serine + 26 L-Alanine + 44 L-Aspartate + 33 Glycine + 30 L-Asparagine + 25 L-Arginine + 12 L-Tryptophan + 36 L-Phenylalanine + 36 L-Lysine + 30 L-Tyrosine + 23 L-Threonine + 8 L-Cysteine + 61 L-Leucine + 13 L-Histidine + 41 L-Valine + 27 L-Proline + 30 L-Isoleucine  (cytoplasm)

6922. PAS chr3 0922 M8 GLNG Golgi N linked glycosylation I sec Och1p complex
   GDP-D-mannose + PAS_chr3_0922_M8 -> GDP + PAS_chr3_0922_M8_GNG_G1  (Golgi)

6923. PAS chr3 0922 M8 GLNG Golgi N linked glycosylation II sec MPOLI complex
   1.8 GDP-D-mannose + PAS_chr3_0922_M8_GNG_G1 -> 1.8 GDP + PAS_chr3_0922_M8_GNG_G2  (Golgi)

6924. PAS chr3 0922 M8 GLNG Golgi N linked glycosylation III sec MPoLII complex
   6 GDP-D-mannose + PAS_chr3_0922_M8_GNG_G2 -> 6 GDP + PAS_chr3_0922_M8_GNG_G3  (Golgi)

6925. PAS chr3 0922 M8 GLNG Golgi N linked glycosylation II sec Mnn2pA complex
   0.2 GDP-D-mannose + PAS_chr3_0922_M8_GNG_G3 -> 0.2 GDP + PAS_chr3_0922_M8_GNG_G4  (Golgi)

6926. PAS_chr3_0922_M8_GNG_G4 Mature
   PAS_chr3_0922_M8_GNG_G4 -> PAS_chr3_0922_M8_GNG_G4_mature  (Golgi)

6927. PAS chr3 0922 M8 GLNG Golgi N linked glycosylation II sec Mnn2pB complex
   0.2 GDP-D-mannose + PAS_chr3_0922_M8_GNG_G3 -> 0.2 GDP + PAS_chr3_0922_M8_GNG_G4  (Golgi)

6928. PAS chr3 0922 M8 GLNG Golgi N linked glycosylation II sec Mnn2pC complex
   0.2 GDP-D-mannose + PAS_chr3_0922_M8_GNG_G3 -> 0.2 GDP + PAS_chr3_0922_M8_GNG_G4  (Golgi)

6929. PAS_chr3_0929_degradation_misfolding_c
   PAS_chr3_0929_misfolding -> PAS_chr3_0929_subunit  (cytoplasm)

6930. r_PAS_chr3_0929_subunit_degradation
   1861 H2O + 1861 ATP + PAS_chr3_0929_subunit -> 1861 H+ + 1861 Phosphate + 58 L-Glutamine + 98 L-Glutamate + 1861 ADP + 18 L-Methionine + 115 L-Serine + 69 L-Alanine + 109 L-Aspartate + 61 Glycine + 79 L-Asparagine + 57 L-Arginine + 20 L-Tryptophan + 74 L-Phenylalanine + 91 L-Lysine + 59 L-Tyrosine + 72 L-Threonine + 9 L-Cysteine + 152 L-Leucine + 26 L-Histidine + 89 L-Valine + 59 L-Proline + 118 L-Isoleucine  (cytoplasm)

6931. PAS chr3 0929 M8 GLNG Golgi N linked glycosylation I sec Och1p complex
   2 GDP-D-mannose + PAS_chr3_0929_M8 -> 2 GDP + PAS_chr3_0929_M8_GNG_G1  (Golgi)

6932. PAS chr3 0929 M8 GLNG Golgi N linked glycosylation II sec MPOLI complex
   3.6 GDP-D-mannose + PAS_chr3_0929_M8_GNG_G1 -> 3.6 GDP + PAS_chr3_0929_M8_GNG_G2  (Golgi)

6933. PAS chr3 0929 M8 GLNG Golgi N linked glycosylation III sec MPoLII complex
   12 GDP-D-mannose + PAS_chr3_0929_M8_GNG_G2 -> 12 GDP + PAS_chr3_0929_M8_GNG_G3  (Golgi)

6934. PAS chr3 0929 M8 GLNG Golgi N linked glycosylation II sec Mnn2pA complex
   0.4 GDP-D-mannose + PAS_chr3_0929_M8_GNG_G3 -> 0.4 GDP + PAS_chr3_0929_M8_GNG_G4  (Golgi)

6935. PAS_chr3_0929_M8_GNG_G4 Mature
   PAS_chr3_0929_M8_GNG_G4 -> PAS_chr3_0929_M8_GNG_G4_mature  (Golgi)

6936. PAS chr3 0929 M8 GLNG Golgi N linked glycosylation II sec Mnn2pB complex
   0.4 GDP-D-mannose + PAS_chr3_0929_M8_GNG_G3 -> 0.4 GDP + PAS_chr3_0929_M8_GNG_G4  (Golgi)

6937. PAS chr3 0929 M8 GLNG Golgi N linked glycosylation II sec Mnn2pC complex
   0.4 GDP-D-mannose + PAS_chr3_0929_M8_GNG_G3 -> 0.4 GDP + PAS_chr3_0929_M8_GNG_G4  (Golgi)

6938. PAS_chr3_0929_M8_GNG_G4_mature_GLER3_final demand
   PAS_chr3_0929_mature -> PAS_chr3_0929_folding  (endoplasmic reticulum)

6939. PAS_chr3_0937 folding into m
   PAS_chr3_0937_peptide -> PAS_chr3_0937_folding  (mitochondrion)

6940. PAS_chr3_0937 Misfolding
   PAS_chr3_0937_folding -> PAS_chr3_0937_misfolding  (mitochondrion)

6941. PAS_chr3_0937 Misfolding
   PAS_chr3_0937_misfolding -> PAS_chr3_0937_subunit  (mitochondrion)

6942. PAS chr3 0939 ERAD misfold sec Kar2p complex
   9 ATP + 9 H2O + PAS_chr3_0939 -> 9 ADP + 9 Phosphate + 9 H+ + PAS_chr3_0939_misf  (endoplasmic reticulum)

6943. PAS_chr3_0939_ERAD2B
   PAS_chr3_0939_misf -> PAS_chr3_0939_misf_G1  (endoplasmic reticulum)

6944. PAS_chr3_0939_ER no real function3
   PAS_chr3_0939_misf_G1 -> PAS_chr3_0939_misf_G2  (endoplasmic reticulum)

6945. PAS_chr3_0939_ER no real function4
   PAS_chr3_0939_misf_G2 -> PAS_chr3_0939_misf_G3  (endoplasmic reticulum)

6946. PAS chr3 0939 GPImisfoldII
   PAS_chr3_0939_misf_G3 -> PAS_chr3_0939_misf_G4  (endoplasmic reticulum)

6947. PAS chr3 0939 sec Ubc6p Ubc7p Hrd1p Hrd3p Der1p complex
   PAS_chr3_0939_misf_G4 -> PAS_chr3_0939_misf_G5  (endoplasmic reticulum)

6948. PAS_chr3_0939_ERADM2_sec_Ubc6p_Ubc7p_Doa10p_complex
   PAS_chr3_0939_misf_G4 -> PAS_chr3_0939_misf_G5  (endoplasmic reticulum)

6949. PAS_chr3_0939_cycle_accumulation
   PAS_chr3_0939_misf -> PAS_chr3_0939_misf2  (endoplasmic reticulum)

6950. PAS chr3 0939 cycle accumulation sec acc kar2p complex
   90 ATP + 90 H2O + PAS_chr3_0939_misf2 -> 90 ADP + 90 Phosphate + 90 H+ + PAS_chr3_0939_misfolding_acc  (endoplasmic reticulum)

6951. PAS chr3 0939 ERAD sec Dsk2p Rad23p Uba1p complex
   PAS_chr3_0939_misf_G6 -> PAS_chr3_0939_misfolding  (cytoplasm)

6952. PAS_chr3_0939_degradation_misfolding_c
   PAS_chr3_0939_misfolding -> PAS_chr3_0939_subunit  (cytoplasm)

6953. r_PAS_chr3_0939_subunit_degradation
   468 H2O + 468 ATP + PAS_chr3_0939_subunit -> 468 H+ + 468 Phosphate + 12 L-Glutamine + 14 L-Glutamate + 468 ADP + 7 L-Methionine + 24 L-Serine + 24 L-Alanine + 15 L-Aspartate + 11 Glycine + 15 L-Asparagine + 11 L-Arginine + 7 L-Tryptophan + 27 L-Phenylalanine + 20 L-Lysine + 17 L-Tyrosine + 22 L-Threonine + 4 L-Cysteine + 45 L-Leucine + 19 L-Histidine + 25 L-Valine + 23 L-Proline + 19 L-Isoleucine  (cytoplasm)

6954. PAS_chr3_0939_COPII_TransM_ERGL1B_sec_Sec12p_Sar1p_Sec23p_Sec24p_Bet1p_Bos1p_complex Pre budding complex forming for soluble proteins
   H2O + GTP + PAS_chr3_0939 -> Phosphate + H+ + GDP + PAS_chr3_0939_COP_coated  (endoplasmic reticulum)

6955. PAS_chr3_0939_COPII_TransM_ERGL1B_sec_Sec12p_Sar1p_Shl23p_Lst1p_Bet1p_Bos1p_complex Pre budding complex forming for soluble proteins
   H2O + GTP + PAS_chr3_0939 -> Phosphate + H+ + GDP + PAS_chr3_0939_COP_coated  (endoplasmic reticulum)

6956. PAS_chr3_0939 Mature
   PAS_chr3_0939 -> PAS_chr3_0939_mature  (Golgi)

6957. PAS_chr3_0942 folding into n
   PAS_chr3_0942_peptide -> PAS_chr3_0942_folding  (nucleus)

6958. PAS_chr3_0942 Misfolding
   PAS_chr3_0942_folding -> PAS_chr3_0942_misfolding  (nucleus)

6959. PAS_chr3_0942 Misfolding
   PAS_chr3_0942_misfolding -> PAS_chr3_0942_subunit  (nucleus)

6960. PAS_chr3_0944_degradation_misfolding_c
   PAS_chr3_0944_misfolding -> PAS_chr3_0944_subunit  (cytoplasm)

6961. r_PAS_chr3_0944_subunit_degradation
   252 H2O + 252 ATP + PAS_chr3_0944_subunit -> 252 H+ + 252 Phosphate + 7 L-Glutamine + 8 L-Glutamate + 252 ADP + 4 L-Methionine + 17 L-Serine + 6 L-Alanine + 7 L-Aspartate + 15 Glycine + 7 L-Asparagine + 10 L-Arginine + 3 L-Tryptophan + 6 L-Phenylalanine + 12 L-Lysine + 7 L-Tyrosine + 7 L-Threonine + 4 L-Cysteine + 30 L-Leucine + 3 L-Histidine + 23 L-Valine + 8 L-Proline + 11 L-Isoleucine  (cytoplasm)

6962. PAS chr3 0944 OG M1 GLOG Golgi O linked manosylation I sec KTR complex
   2 GDP-D-mannose + PAS_chr3_0944_OG_M1 -> 2 GDP + PAS_chr3_0944_OG_M1_GOG_G1  (Golgi)

6963. PAS_chr3_0944_OG_M1_GOG_G1 Mature
   PAS_chr3_0944_OG_M1_GOG_G1 -> PAS_chr3_0944_OG_M1_GOG_G1_mature  (Golgi)

6964. PAS chr3 0957 ERAD misfold sec Kar2p complex
   13 ATP + 13 H2O + PAS_chr3_0957 -> 13 ADP + 13 Phosphate + 13 H+ + PAS_chr3_0957_misf  (endoplasmic reticulum)

6965. PAS_chr3_0957_ERAD2B
   PAS_chr3_0957_misf -> PAS_chr3_0957_misf_G1  (endoplasmic reticulum)

6966. PAS_chr3_0957_ER no real function3
   PAS_chr3_0957_misf_G1 -> PAS_chr3_0957_misf_G2  (endoplasmic reticulum)

6967. PAS_chr3_0957_ER no real function4
   PAS_chr3_0957_misf_G2 -> PAS_chr3_0957_misf_G3  (endoplasmic reticulum)

6968. PAS chr3 0957 GPImisfoldII
   PAS_chr3_0957_misf_G3 -> PAS_chr3_0957_misf_G4  (endoplasmic reticulum)

6969. PAS_chr3_0957_Survaliancecplx formation of misfoled protein_Yos9p_Hrd3p_Hrd1p_Usa1p_Der1p
   PAS_chr3_0957_misf_G4 -> PAS_chr3_0957_misf_G5  (endoplasmic reticulum)

6970. PAS_chr3_0957_cycle_accumulation
   PAS_chr3_0957_misf -> PAS_chr3_0957_misf2  (endoplasmic reticulum)

6971. PAS chr3 0957 cycle accumulation sec acc kar2p complex
   130 ATP + 130 H2O + PAS_chr3_0957_misf2 -> 130 ADP + 130 Phosphate + 130 H+ + PAS_chr3_0957_misfolding_acc  (endoplasmic reticulum)

6972. PAS chr3 0957 ERAD sec Dsk2p Rad23p Uba1p complex
   PAS_chr3_0957_misf_G6 -> PAS_chr3_0957_misfolding  (cytoplasm)

6973. PAS_chr3_0957_degradation_misfolding_c
   PAS_chr3_0957_misfolding -> PAS_chr3_0957_subunit  (cytoplasm)

6974. r_PAS_chr3_0957_subunit_degradation
   642 H2O + 642 ATP + PAS_chr3_0957_subunit -> 642 H+ + 642 Phosphate + 14 L-Glutamine + 25 L-Glutamate + 642 ADP + 14 L-Methionine + 35 L-Serine + 21 L-Alanine + 31 L-Aspartate + 31 Glycine + 20 L-Asparagine + 22 L-Arginine + 10 L-Tryptophan + 29 L-Phenylalanine + 36 L-Lysine + 20 L-Tyrosine + 32 L-Threonine + 5 L-Cysteine + 52 L-Leucine + 15 L-Histidine + 35 L-Valine + 29 L-Proline + 19 L-Isoleucine  (cytoplasm)

6975. PAS_chr3_0957_s_COPII_normal_ERGL1A_sec_Sec12p_Sar1p_Sec23p_Sec24p_Erv29p_Bet1p_Bos1p_complex Pre budding complex forming for soluble proteins
   H2O + GTP + PAS_chr3_0957 -> Phosphate + H+ + GDP + PAS_chr3_0957_COP_coated  (endoplasmic reticulum)

6976. PAS_chr3_0957_s_COPII_normal_ERGL1A_sec_Sec12p_Sar1p_Shl23p_Lst1p_Erv29p_Bet1p_Bos1p_complex Pre budding complex forming for soluble proteins
   H2O + GTP + PAS_chr3_0957 -> Phosphate + H+ + GDP + PAS_chr3_0957_COP_coated  (endoplasmic reticulum)

6977. PAS_chr3_0957 Mature
   PAS_chr3_0957 -> PAS_chr3_0957_mature  (Golgi)

6978. PAS_chr3_0957_mature_GLER3_final demand
   PAS_chr3_0957_mature -> PAS_chr3_0957_folding  (endoplasmic reticulum)

6979. PAS_chr3_0975 folding into p
   PAS_chr3_0975_peptide -> PAS_chr3_0975_folding  (peroxisome)

6980. PAS_chr3_0975 Misfolding
   PAS_chr3_0975_folding -> PAS_chr3_0975_misfolding  (peroxisome)

6981. PAS_chr3_0975 Misfolding
   PAS_chr3_0975_misfolding -> PAS_chr3_0975_subunit  (peroxisome)

6982. PAS_chr3_0999_degradation_misfolding_c
   PAS_chr3_0999_misfolding -> PAS_chr3_0999_subunit  (cytoplasm)

6983. r_PAS_chr3_0999_subunit_degradation
   724 H2O + 724 ATP + PAS_chr3_0999_subunit -> 724 H+ + 724 Phosphate + 9 L-Glutamine + 15 L-Glutamate + 724 ADP + 9 L-Methionine + 51 L-Serine + 32 L-Alanine + 17 L-Aspartate + 25 Glycine + 18 L-Asparagine + 19 L-Arginine + 15 L-Tryptophan + 50 L-Phenylalanine + 26 L-Lysine + 28 L-Tyrosine + 26 L-Threonine + 7 L-Cysteine + 86 L-Leucine + 12 L-Histidine + 44 L-Valine + 26 L-Proline + 43 L-Isoleucine  (cytoplasm)

6984. PAS chr3 0999 OG M1 M8 GLNG Golgi N linked glycosylation I sec Och1p complex
   GDP-D-mannose + PAS_chr3_0999_OG_M1_M8 -> GDP + PAS_chr3_0999_OG_M1_M8_GNG_G1  (Golgi)

6985. PAS chr3 0999 OG M1 M8 GLNG Golgi N linked glycosylation II sec MPOLI complex
   1.8 GDP-D-mannose + PAS_chr3_0999_OG_M1_M8_GNG_G1 -> 1.8 GDP + PAS_chr3_0999_OG_M1_M8_GNG_G2  (Golgi)

6986. PAS chr3 0999 OG M1 M8 GLNG Golgi N linked glycosylation III sec MPoLII complex
   6 GDP-D-mannose + PAS_chr3_0999_OG_M1_M8_GNG_G2 -> 6 GDP + PAS_chr3_0999_OG_M1_M8_GNG_G3  (Golgi)

6987. PAS chr3 0999 OG M1 M8 GLNG Golgi N linked glycosylation II sec Mnn2pA complex
   0.2 GDP-D-mannose + PAS_chr3_0999_OG_M1_M8_GNG_G3 -> 0.2 GDP + PAS_chr3_0999_OG_M1_M8_GNG_G4  (Golgi)

6988. PAS chr3 0999 OG M1 M8 GNG G4 GLOG Golgi O linked manosylation I sec KTR complex
   2 GDP-D-mannose + PAS_chr3_0999_OG_M1_M8_GNG_G4 -> 2 GDP + PAS_chr3_0999_OG_M1_M8_GNG_G4_GOG_G1  (Golgi)

6989. PAS_chr3_0999_OG_M1_M8_GNG_G4_GOG_G1 Mature
   PAS_chr3_0999_OG_M1_M8_GNG_G4_GOG_G1 -> PAS_chr3_0999_OG_M1_M8_GNG_G4_GOG_G1_mature  (Golgi)

6990. PAS chr3 0999 OG M1 M8 GLNG Golgi N linked glycosylation II sec Mnn2pB complex
   0.2 GDP-D-mannose + PAS_chr3_0999_OG_M1_M8_GNG_G3 -> 0.2 GDP + PAS_chr3_0999_OG_M1_M8_GNG_G4  (Golgi)

6991. PAS chr3 0999 OG M1 M8 GLNG Golgi N linked glycosylation II sec Mnn2pC complex
   0.2 GDP-D-mannose + PAS_chr3_0999_OG_M1_M8_GNG_G3 -> 0.2 GDP + PAS_chr3_0999_OG_M1_M8_GNG_G4  (Golgi)

6992. PAS_chr3_1011_DSB_PDI_BIP_NEFS_complex Formation of folding complex with Kar2ATP and disulfide bond formation
   11.55 ATP + 11.55 H2O + PAS_chr3_1011 -> 11.55 ADP + 11.55 Phosphate + 11.55 H+ + PAS_chr3_1011_Kar2ATPcplx  (endoplasmic reticulum)

6993. PAS chr3 1011 DSB ERAD sec Dsk2p Rad23p Uba1p complex
   PAS_chr3_1011_DSB_misf_G6 -> PAS_chr3_1011_misfolding  (cytoplasm)

6994. PAS_chr3_1011_degradation_misfolding_c
   PAS_chr3_1011_misfolding -> PAS_chr3_1011_subunit  (cytoplasm)

6995. r_PAS_chr3_1011_subunit_degradation
   600 H2O + 600 ATP + PAS_chr3_1011_subunit -> 600 H+ + 600 Phosphate + 17 L-Glutamine + 25 L-Glutamate + 600 ADP + 8 L-Methionine + 28 L-Serine + 32 L-Alanine + 27 L-Aspartate + 51 Glycine + 21 L-Asparagine + 13 L-Arginine + 4 L-Tryptophan + 18 L-Phenylalanine + 41 L-Lysine + 18 L-Tyrosine + 24 L-Threonine + 3 L-Cysteine + 35 L-Leucine + 10 L-Histidine + 45 L-Valine + 11 L-Proline + 32 L-Isoleucine  (cytoplasm)

6996. PAS_chr3_1011_DSB Mature
   PAS_chr3_1011_DSB -> PAS_chr3_1011_DSB_mature  (Golgi)

6997. PAS_chr3_1012 folding into m
   PAS_chr3_1012_peptide -> PAS_chr3_1012_folding  (mitochondrion)

6998. PAS_chr3_1012 Misfolding
   PAS_chr3_1012_folding -> PAS_chr3_1012_misfolding  (mitochondrion)

6999. PAS_chr3_1012 Misfolding
   PAS_chr3_1012_misfolding -> PAS_chr3_1012_subunit  (mitochondrion)

7000. PAS_chr3_1021 folding into m
   PAS_chr3_1021_peptide -> PAS_chr3_1021_folding  (mitochondrion)

7001. PAS_chr3_1021 Misfolding
   PAS_chr3_1021_folding -> PAS_chr3_1021_misfolding  (mitochondrion)

7002. PAS_chr3_1021 Misfolding
   PAS_chr3_1021_misfolding -> PAS_chr3_1021_subunit  (mitochondrion)

7003. PAS_chr3_1033_degradation_misfolding_c
   PAS_chr3_1033_misfolding -> PAS_chr3_1033_subunit  (cytoplasm)

7004. r_PAS_chr3_1033_subunit_degradation
   465 H2O + 465 ATP + PAS_chr3_1033_subunit -> 465 H+ + 465 Phosphate + 15 L-Glutamine + 26 L-Glutamate + 465 ADP + 3 L-Methionine + 25 L-Serine + 18 L-Alanine + 21 L-Aspartate + 28 Glycine + 17 L-Asparagine + 18 L-Arginine + 5 L-Tryptophan + 27 L-Phenylalanine + 20 L-Lysine + 16 L-Tyrosine + 20 L-Threonine + 4 L-Cysteine + 30 L-Leucine + 11 L-Histidine + 23 L-Valine + 22 L-Proline + 10 L-Isoleucine  (cytoplasm)

7005. PAS chr3 1033 OG M1 GLOG Golgi O linked manosylation I sec KTR complex
   4 GDP-D-mannose + PAS_chr3_1033_OG_M1 -> 4 GDP + PAS_chr3_1033_OG_M1_GOG_G1  (Golgi)

7006. PAS_chr3_1033_OG_M1_GOG_G1 Mature
   PAS_chr3_1033_OG_M1_GOG_G1 -> PAS_chr3_1033_OG_M1_GOG_G1_mature  (Golgi)

7007. PAS chr3 1040 ERAD misfold sec Kar2p complex
   4 ATP + 4 H2O + PAS_chr3_1040 -> 4 ADP + 4 Phosphate + 4 H+ + PAS_chr3_1040_misf  (endoplasmic reticulum)

7008. PAS_chr3_1040_ERAD2B
   PAS_chr3_1040_misf -> PAS_chr3_1040_misf_G1  (endoplasmic reticulum)

7009. PAS_chr3_1040_ER no real function3
   PAS_chr3_1040_misf_G1 -> PAS_chr3_1040_misf_G2  (endoplasmic reticulum)

7010. PAS_chr3_1040_ER no real function4
   PAS_chr3_1040_misf_G2 -> PAS_chr3_1040_misf_G3  (endoplasmic reticulum)

7011. PAS chr3 1040 GPImisfoldII
   PAS_chr3_1040_misf_G3 -> PAS_chr3_1040_misf_G4  (endoplasmic reticulum)

7012. PAS_chr3_1040_Survaliancecplx formation of misfoled protein_Yos9p_Hrd3p_Hrd1p_Usa1p_Der1p
   PAS_chr3_1040_misf_G4 -> PAS_chr3_1040_misf_G5  (endoplasmic reticulum)

7013. PAS_chr3_1040_cycle_accumulation
   PAS_chr3_1040_misf -> PAS_chr3_1040_misf2  (endoplasmic reticulum)

7014. PAS chr3 1040 cycle accumulation sec acc kar2p complex
   40 ATP + 40 H2O + PAS_chr3_1040_misf2 -> 40 ADP + 40 Phosphate + 40 H+ + PAS_chr3_1040_misfolding_acc  (endoplasmic reticulum)

7015. PAS chr3 1040 ERAD sec Dsk2p Rad23p Uba1p complex
   PAS_chr3_1040_misf_G6 -> PAS_chr3_1040_misfolding  (cytoplasm)

7016. PAS_chr3_1040_degradation_misfolding_c
   PAS_chr3_1040_misfolding -> PAS_chr3_1040_subunit  (cytoplasm)

7017. r_PAS_chr3_1040_subunit_degradation
   180 H2O + 180 ATP + PAS_chr3_1040_subunit -> 180 H+ + 180 Phosphate + 7 L-Glutamine + L-Glutamate + 180 ADP + 3 L-Methionine + 9 L-Serine + 16 L-Alanine + 3 L-Aspartate + 19 Glycine + 2 L-Asparagine + 4 L-Arginine + 6 L-Phenylalanine + 3 L-Lysine + 4 L-Tyrosine + 7 L-Threonine + 4 L-Cysteine + 20 L-Leucine + 14 L-Valine + 3 L-Proline + 15 L-Isoleucine  (cytoplasm)

7018. PAS_chr3_1040_COPII_TransM_ERGL1B_sec_Sec12p_Sar1p_Sec23p_Sec24p_Bet1p_Bos1p_complex Pre budding complex forming for soluble proteins
   H2O + GTP + PAS_chr3_1040 -> Phosphate + H+ + GDP + PAS_chr3_1040_COP_coated  (endoplasmic reticulum)

7019. PAS_chr3_1040_COPII_TransM_ERGL1B_sec_Sec12p_Sar1p_Shl23p_Lst1p_Bet1p_Bos1p_complex Pre budding complex forming for soluble proteins
   H2O + GTP + PAS_chr3_1040 -> Phosphate + H+ + GDP + PAS_chr3_1040_COP_coated  (endoplasmic reticulum)

7020. PAS_chr3_1040 Mature
   PAS_chr3_1040 -> PAS_chr3_1040_mature  (Golgi)

7021. PAS_chr3_1088 folding into n
   PAS_chr3_1088_peptide -> PAS_chr3_1088_folding  (nucleus)

7022. PAS_chr3_1088 Misfolding
   PAS_chr3_1088_folding -> PAS_chr3_1088_misfolding  (nucleus)

7023. PAS_chr3_1088 Misfolding
   PAS_chr3_1088_misfolding -> PAS_chr3_1088_subunit  (nucleus)

7024. PAS_chr3_1093_degradation_misfolding_c
   PAS_chr3_1093_misfolding -> PAS_chr3_1093_subunit  (cytoplasm)

7025. r_PAS_chr3_1093_subunit_degradation
   1045 H2O + 1045 ATP + PAS_chr3_1093_subunit -> 1045 H+ + 1045 Phosphate + 34 L-Glutamine + 57 L-Glutamate + 1045 ADP + 29 L-Methionine + 68 L-Serine + 48 L-Alanine + 40 L-Aspartate + 42 Glycine + 33 L-Asparagine + 28 L-Arginine + 15 L-Tryptophan + 56 L-Phenylalanine + 33 L-Lysine + 30 L-Tyrosine + 38 L-Threonine + 8 L-Cysteine + 89 L-Leucine + 23 L-Histidine + 46 L-Valine + 26 L-Proline + 62 L-Isoleucine  (cytoplasm)

7026. PAS chr3 1093 M8 GLNG Golgi N linked glycosylation I sec Och1p complex
   2 GDP-D-mannose + PAS_chr3_1093_M8 -> 2 GDP + PAS_chr3_1093_M8_GNG_G1  (Golgi)

7027. PAS chr3 1093 M8 GLNG Golgi N linked glycosylation II sec MPOLI complex
   3.6 GDP-D-mannose + PAS_chr3_1093_M8_GNG_G1 -> 3.6 GDP + PAS_chr3_1093_M8_GNG_G2  (Golgi)

7028. PAS chr3 1093 M8 GLNG Golgi N linked glycosylation III sec MPoLII complex
   12 GDP-D-mannose + PAS_chr3_1093_M8_GNG_G2 -> 12 GDP + PAS_chr3_1093_M8_GNG_G3  (Golgi)

7029. PAS chr3 1093 M8 GLNG Golgi N linked glycosylation II sec Mnn2pA complex
   0.4 GDP-D-mannose + PAS_chr3_1093_M8_GNG_G3 -> 0.4 GDP + PAS_chr3_1093_M8_GNG_G4  (Golgi)

7030. PAS_chr3_1093_M8_GNG_G4 Mature
   PAS_chr3_1093_M8_GNG_G4 -> PAS_chr3_1093_M8_GNG_G4_mature  (Golgi)

7031. PAS chr3 1093 M8 GLNG Golgi N linked glycosylation II sec Mnn2pB complex
   0.4 GDP-D-mannose + PAS_chr3_1093_M8_GNG_G3 -> 0.4 GDP + PAS_chr3_1093_M8_GNG_G4  (Golgi)

7032. PAS chr3 1093 M8 GLNG Golgi N linked glycosylation II sec Mnn2pC complex
   0.4 GDP-D-mannose + PAS_chr3_1093_M8_GNG_G3 -> 0.4 GDP + PAS_chr3_1093_M8_GNG_G4  (Golgi)

7033. PAS_chr3_1099_degradation_misfolding_c
   PAS_chr3_1099_misfolding -> PAS_chr3_1099_subunit  (cytoplasm)

7034. r_PAS_chr3_1099_subunit_degradation
   704 H2O + 704 ATP + PAS_chr3_1099_subunit -> 704 H+ + 704 Phosphate + 14 L-Glutamine + 21 L-Glutamate + 704 ADP + 13 L-Methionine + 61 L-Serine + 35 L-Alanine + 19 L-Aspartate + 44 Glycine + 26 L-Asparagine + 25 L-Arginine + 11 L-Tryptophan + 28 L-Phenylalanine + 12 L-Lysine + 19 L-Tyrosine + 27 L-Threonine + 5 L-Cysteine + 59 L-Leucine + 6 L-Histidine + 41 L-Valine + 25 L-Proline + 52 L-Isoleucine  (cytoplasm)

7035. PAS chr3 1099 M8 GLNG Golgi N linked glycosylation I sec Och1p complex
   GDP-D-mannose + PAS_chr3_1099_M8 -> GDP + PAS_chr3_1099_M8_GNG_G1  (Golgi)

7036. PAS chr3 1099 M8 GLNG Golgi N linked glycosylation II sec MPOLI complex
   1.8 GDP-D-mannose + PAS_chr3_1099_M8_GNG_G1 -> 1.8 GDP + PAS_chr3_1099_M8_GNG_G2  (Golgi)

7037. PAS chr3 1099 M8 GLNG Golgi N linked glycosylation III sec MPoLII complex
   6 GDP-D-mannose + PAS_chr3_1099_M8_GNG_G2 -> 6 GDP + PAS_chr3_1099_M8_GNG_G3  (Golgi)

7038. PAS chr3 1099 M8 GLNG Golgi N linked glycosylation II sec Mnn2pA complex
   0.2 GDP-D-mannose + PAS_chr3_1099_M8_GNG_G3 -> 0.2 GDP + PAS_chr3_1099_M8_GNG_G4  (Golgi)

7039. PAS_chr3_1099_M8_GNG_G4 Mature
   PAS_chr3_1099_M8_GNG_G4 -> PAS_chr3_1099_M8_GNG_G4_mature  (Golgi)

7040. PAS chr3 1099 M8 GLNG Golgi N linked glycosylation II sec Mnn2pB complex
   0.2 GDP-D-mannose + PAS_chr3_1099_M8_GNG_G3 -> 0.2 GDP + PAS_chr3_1099_M8_GNG_G4  (Golgi)

7041. PAS chr3 1099 M8 GLNG Golgi N linked glycosylation II sec Mnn2pC complex
   0.2 GDP-D-mannose + PAS_chr3_1099_M8_GNG_G3 -> 0.2 GDP + PAS_chr3_1099_M8_GNG_G4  (Golgi)

7042. PAS_chr3_1110 folding into m
   PAS_chr3_1110_peptide -> PAS_chr3_1110_folding  (mitochondrion)

7043. PAS_chr3_1110 Misfolding
   PAS_chr3_1110_folding -> PAS_chr3_1110_misfolding  (mitochondrion)

7044. PAS_chr3_1110 Misfolding
   PAS_chr3_1110_misfolding -> PAS_chr3_1110_subunit  (mitochondrion)

7045. PAS_chr3_1111 folding into m
   PAS_chr3_1111_peptide -> PAS_chr3_1111_folding  (mitochondrion)

7046. PAS_chr3_1111 Misfolding
   PAS_chr3_1111_folding -> PAS_chr3_1111_misfolding  (mitochondrion)

7047. PAS_chr3_1111 Misfolding
   PAS_chr3_1111_misfolding -> PAS_chr3_1111_subunit  (mitochondrion)

7048. PAS_chr3_1119 folding into m
   PAS_chr3_1119_peptide -> PAS_chr3_1119_folding  (mitochondrion)

7049. PAS_chr3_1119 Misfolding
   PAS_chr3_1119_folding -> PAS_chr3_1119_misfolding  (mitochondrion)

7050. PAS_chr3_1119 Misfolding
   PAS_chr3_1119_misfolding -> PAS_chr3_1119_subunit  (mitochondrion)

7051. PAS_chr3_1127_degradation_misfolding_c
   PAS_chr3_1127_misfolding -> PAS_chr3_1127_subunit  (cytoplasm)

7052. r_PAS_chr3_1127_subunit_degradation
   1313 H2O + 1313 ATP + PAS_chr3_1127_subunit -> 1313 H+ + 1313 Phosphate + 43 L-Glutamine + 66 L-Glutamate + 1313 ADP + 15 L-Methionine + 93 L-Serine + 35 L-Alanine + 66 L-Aspartate + 44 Glycine + 54 L-Asparagine + 55 L-Arginine + 12 L-Tryptophan + 59 L-Phenylalanine + 79 L-Lysine + 33 L-Tyrosine + 68 L-Threonine + 14 L-Cysteine + 110 L-Leucine + 16 L-Histidine + 52 L-Valine + 38 L-Proline + 59 L-Isoleucine  (cytoplasm)

7053. PAS chr3 1127 M8 GLNG Golgi N linked glycosylation I sec Och1p complex
   GDP-D-mannose + PAS_chr3_1127_M8 -> GDP + PAS_chr3_1127_M8_GNG_G1  (Golgi)

7054. PAS chr3 1127 M8 GLNG Golgi N linked glycosylation II sec MPOLI complex
   1.8 GDP-D-mannose + PAS_chr3_1127_M8_GNG_G1 -> 1.8 GDP + PAS_chr3_1127_M8_GNG_G2  (Golgi)

7055. PAS chr3 1127 M8 GLNG Golgi N linked glycosylation III sec MPoLII complex
   6 GDP-D-mannose + PAS_chr3_1127_M8_GNG_G2 -> 6 GDP + PAS_chr3_1127_M8_GNG_G3  (Golgi)

7056. PAS chr3 1127 M8 GLNG Golgi N linked glycosylation II sec Mnn2pA complex
   0.2 GDP-D-mannose + PAS_chr3_1127_M8_GNG_G3 -> 0.2 GDP + PAS_chr3_1127_M8_GNG_G4  (Golgi)

7057. PAS_chr3_1127_M8_GNG_G4 Mature
   PAS_chr3_1127_M8_GNG_G4 -> PAS_chr3_1127_M8_GNG_G4_mature  (Golgi)

7058. PAS chr3 1127 M8 GLNG Golgi N linked glycosylation II sec Mnn2pB complex
   0.2 GDP-D-mannose + PAS_chr3_1127_M8_GNG_G3 -> 0.2 GDP + PAS_chr3_1127_M8_GNG_G4  (Golgi)

7059. PAS chr3 1127 M8 GLNG Golgi N linked glycosylation II sec Mnn2pC complex
   0.2 GDP-D-mannose + PAS_chr3_1127_M8_GNG_G3 -> 0.2 GDP + PAS_chr3_1127_M8_GNG_G4  (Golgi)

7060. PAS_chr3_1132 folding into m
   PAS_chr3_1132_peptide -> PAS_chr3_1132_folding  (mitochondrion)

7061. PAS_chr3_1132 Misfolding
   PAS_chr3_1132_folding -> PAS_chr3_1132_misfolding  (mitochondrion)

7062. PAS_chr3_1132 Misfolding
   PAS_chr3_1132_misfolding -> PAS_chr3_1132_subunit  (mitochondrion)

7063. PAS_chr3_1133 folding into n
   PAS_chr3_1133_peptide -> PAS_chr3_1133_folding  (nucleus)

7064. PAS_chr3_1133 Misfolding
   PAS_chr3_1133_folding -> PAS_chr3_1133_misfolding  (nucleus)

7065. PAS_chr3_1133 Misfolding
   PAS_chr3_1133_misfolding -> PAS_chr3_1133_subunit  (nucleus)

7066. PAS chr3 1142 ERAD misfold sec Kar2p complex
   9 ATP + 9 H2O + PAS_chr3_1142 -> 9 ADP + 9 Phosphate + 9 H+ + PAS_chr3_1142_misf  (endoplasmic reticulum)

7067. PAS_chr3_1142_ERAD2B
   PAS_chr3_1142_misf -> PAS_chr3_1142_misf_G1  (endoplasmic reticulum)

7068. PAS_chr3_1142_ER no real function3
   PAS_chr3_1142_misf_G1 -> PAS_chr3_1142_misf_G2  (endoplasmic reticulum)

7069. PAS_chr3_1142_ER no real function4
   PAS_chr3_1142_misf_G2 -> PAS_chr3_1142_misf_G3  (endoplasmic reticulum)

7070. PAS chr3 1142 GPImisfoldII
   PAS_chr3_1142_misf_G3 -> PAS_chr3_1142_misf_G4  (endoplasmic reticulum)

7071. PAS chr3 1142 sec Ubc6p Ubc7p Hrd1p Hrd3p Der1p complex
   PAS_chr3_1142_misf_G4 -> PAS_chr3_1142_misf_G5  (endoplasmic reticulum)

7072. PAS_chr3_1142_ERADM2_sec_Ubc6p_Ubc7p_Doa10p_complex
   PAS_chr3_1142_misf_G4 -> PAS_chr3_1142_misf_G5  (endoplasmic reticulum)

7073. PAS_chr3_1142_cycle_accumulation
   PAS_chr3_1142_misf -> PAS_chr3_1142_misf2  (endoplasmic reticulum)

7074. PAS chr3 1142 cycle accumulation sec acc kar2p complex
   90 ATP + 90 H2O + PAS_chr3_1142_misf2 -> 90 ADP + 90 Phosphate + 90 H+ + PAS_chr3_1142_misfolding_acc  (endoplasmic reticulum)

7075. PAS chr3 1142 ERAD sec Dsk2p Rad23p Uba1p complex
   PAS_chr3_1142_misf_G6 -> PAS_chr3_1142_misfolding  (cytoplasm)

7076. PAS_chr3_1142_degradation_misfolding_c
   PAS_chr3_1142_misfolding -> PAS_chr3_1142_subunit  (cytoplasm)

7077. r_PAS_chr3_1142_subunit_degradation
   425 H2O + 425 ATP + PAS_chr3_1142_subunit -> 425 H+ + 425 Phosphate + 19 L-Glutamine + 14 L-Glutamate + 425 ADP + 6 L-Methionine + 31 L-Serine + 14 L-Alanine + 13 L-Aspartate + 20 Glycine + 14 L-Asparagine + 12 L-Arginine + 2 L-Tryptophan + 26 L-Phenylalanine + 12 L-Lysine + 18 L-Tyrosine + 13 L-Threonine + 7 L-Cysteine + 34 L-Leucine + 5 L-Histidine + 22 L-Valine + 15 L-Proline + 31 L-Isoleucine  (cytoplasm)

7078. PAS_chr3_1142_COPII_TransM_ERGL1B_sec_Sec12p_Sar1p_Sec23p_Sec24p_Bet1p_Bos1p_complex Pre budding complex forming for soluble proteins
   H2O + GTP + PAS_chr3_1142 -> Phosphate + H+ + GDP + PAS_chr3_1142_COP_coated  (endoplasmic reticulum)

7079. PAS_chr3_1142_COPII_TransM_ERGL1B_sec_Sec12p_Sar1p_Shl23p_Lst1p_Bet1p_Bos1p_complex Pre budding complex forming for soluble proteins
   H2O + GTP + PAS_chr3_1142 -> Phosphate + H+ + GDP + PAS_chr3_1142_COP_coated  (endoplasmic reticulum)

7080. PAS_chr3_1142 Mature
   PAS_chr3_1142 -> PAS_chr3_1142_mature  (Golgi)

7081. PAS chr3 1162 ERAD misfold sec Kar2p complex
   10 ATP + 10 H2O + PAS_chr3_1162 -> 10 ADP + 10 Phosphate + 10 H+ + PAS_chr3_1162_misf  (endoplasmic reticulum)

7082. PAS_chr3_1162_ERAD2B
   PAS_chr3_1162_misf -> PAS_chr3_1162_misf_G1  (endoplasmic reticulum)

7083. PAS_chr3_1162_ER no real function3
   PAS_chr3_1162_misf_G1 -> PAS_chr3_1162_misf_G2  (endoplasmic reticulum)

7084. PAS_chr3_1162_ER no real function4
   PAS_chr3_1162_misf_G2 -> PAS_chr3_1162_misf_G3  (endoplasmic reticulum)

7085. PAS chr3 1162 GPImisfoldII
   PAS_chr3_1162_misf_G3 -> PAS_chr3_1162_misf_G4  (endoplasmic reticulum)

7086. PAS_chr3_1162_Survaliancecplx formation of misfoled protein_Yos9p_Hrd3p_Hrd1p_Usa1p_Der1p
   PAS_chr3_1162_misf_G4 -> PAS_chr3_1162_misf_G5  (endoplasmic reticulum)

7087. PAS_chr3_1162_cycle_accumulation
   PAS_chr3_1162_misf -> PAS_chr3_1162_misf2  (endoplasmic reticulum)

7088. PAS chr3 1162 cycle accumulation sec acc kar2p complex
   100 ATP + 100 H2O + PAS_chr3_1162_misf2 -> 100 ADP + 100 Phosphate + 100 H+ + PAS_chr3_1162_misfolding_acc  (endoplasmic reticulum)

7089. PAS chr3 1162 ERAD sec Dsk2p Rad23p Uba1p complex
   PAS_chr3_1162_misf_G6 -> PAS_chr3_1162_misfolding  (cytoplasm)

7090. PAS_chr3_1162_degradation_misfolding_c
   PAS_chr3_1162_misfolding -> PAS_chr3_1162_subunit  (cytoplasm)

7091. r_PAS_chr3_1162_subunit_degradation
   496 H2O + 496 ATP + PAS_chr3_1162_subunit -> 496 H+ + 496 Phosphate + 5 L-Glutamine + 27 L-Glutamate + 496 ADP + 10 L-Methionine + 38 L-Serine + 21 L-Alanine + 30 L-Aspartate + 22 Glycine + 15 L-Asparagine + 19 L-Arginine + 12 L-Tryptophan + 31 L-Phenylalanine + 27 L-Lysine + 19 L-Tyrosine + 19 L-Threonine + 7 L-Cysteine + 23 L-Leucine + 12 L-Histidine + 17 L-Valine + 15 L-Proline + 14 L-Isoleucine  (cytoplasm)

7092. PAS_chr3_1162_COPII_TransM_ERGL1B_sec_Sec12p_Sar1p_Sec23p_Sec24p_Bet1p_Bos1p_complex Pre budding complex forming for soluble proteins
   H2O + GTP + PAS_chr3_1162 -> Phosphate + H+ + GDP + PAS_chr3_1162_COP_coated  (endoplasmic reticulum)

7093. PAS_chr3_1162_COPII_TransM_ERGL1B_sec_Sec12p_Sar1p_Shl23p_Lst1p_Bet1p_Bos1p_complex Pre budding complex forming for soluble proteins
   H2O + GTP + PAS_chr3_1162 -> Phosphate + H+ + GDP + PAS_chr3_1162_COP_coated  (endoplasmic reticulum)

7094. PAS_chr3_1162 Mature
   PAS_chr3_1162 -> PAS_chr3_1162_mature  (Golgi)

7095. PAS_chr3_1188 folding into m
   PAS_chr3_1188_peptide -> PAS_chr3_1188_folding  (mitochondrion)

7096. PAS_chr3_1188 Misfolding
   PAS_chr3_1188_folding -> PAS_chr3_1188_misfolding  (mitochondrion)

7097. PAS_chr3_1188 Misfolding
   PAS_chr3_1188_misfolding -> PAS_chr3_1188_subunit  (mitochondrion)

7098. PAS_chr3_1199 folding into m
   PAS_chr3_1199_peptide -> PAS_chr3_1199_folding  (mitochondrion)